A KEGG organism pathway
Organism: Pseudomonas sp. CCOS 191 (Prokaryotes > Bacteria > other Gammaproteobacteria > Pseudomonas)
The steps and any description are KEGG's general ones. This genome's genes are matched to them by orthology.

Reactions:
Nitrite => Nitric oxide. Nitric oxide + H2O + Ferricytochrome c <=> Nitrite + Ferrocytochrome c + H+ (R00783, EC 1.7.2.1). Catalysed by nitrite reductase (NO-forming): nirU (CCOS191_0291).
Nitrite => Nitric oxide. Nitric oxide + H2O + Oxidized azurin <=> Nitrite + Reduced azurin + H+ (R00785, EC 1.7.2.1). Catalysed by nitrite reductase (NO-forming): nirU.
Nitrite => Ammonia. Ammonia + 3 NAD+ + 2 H2O <=> Nitrite + 3 NADH + 3 H+ (R00787, EC 1.7.1.15). Catalysed by nitrite reductase (NADH) large subunit: nasB (CCOS191_4202); nitrite reductase (NADH) small subunit: CCOS191_4203.

The pathway described above: Nitrogen cycle - Pseudomonas sp. CCOS 191
KEGG pathway psec01310
Class: Pathway map

This map is essentially the same as map00910 Nitrogen metabolism, but an emphasis here is how chemical compounds are transformed as a biogeochemical cycle and how different microorganisms are involved in specific transformation processes represented by KEGG module M numbers. They include: nitrogen fixation of converting atmospheric nitrogen to ammonia by diazotrophs, such as Rhizobium and Klebsiella, nitrification or oxidation of ammonia to nitrite and nitrate by denitrifying bacteria, such as Nitrosospira, denitrification or reduction of nitrate ultimately to molecular nitrogen by denitrifying bacteria, such as Pseudomonas, dissimilatory nitrate reduction from nitrate to ammonia by many bacteria including Enterobacteria, and annamox or anaerobic ammonium oxidation for conversion of nitrite and ammonium ion directly to molecular nitrogen by certain Planctomycetota. In the nitrogen cycle, eukaryotes are involved only in the energy-consuming assimilatory nitrate reduction. More details of organism groups responsible for each transformation step can be viewed from Taxonomy mapping.
